Histidine Biosynthesis (SMP0403769)

Organism: Escherichia coli IAI1
Category: Metabolite Pathway / Metabolic
Propagated by homology from SMP0000830

Description
Histidine biosynthesis starts with a product of PRPP biosynthesis pathway, phosphoribosyl pyrophosphate which interacts with a hydrogen ion through an ATP phosphoribosyltransferase resulting in an pyrophosphate and a phosphoribosyl-ATP. The phosphoribosyl-ATP interacts with water through a phosphoribosyl-AMP cyclohydrolase / phosphoribosyl-ATP pyrophosphatase resulting in the release of pyrophosphate, hydrogen ion and a phosphoribosyl-AMP. The same enzyme proceeds to interact with phosphoribosyl-AMP and water resulting in a 1-(5'-Phosphoribosyl)-5-amino-4-imidazolecarboxamide. The product is then isomerized by a N-(5'-phospho-L-ribosyl-formimino)-5-amino-1-(5'-phosphoribosyl)-4-imidazolecarboxamide isomerase resulting in a PhosphoribosylformiminoAICAR-phosphate, which reacts with L-glutamine through an imidazole glycerol phosphate synthase resulting in a L-glutamic acid, hydrogen ion, 5-aminoimidazole-4-carboxamide and a D-erythro-imidazole-glycerol-phosphate. D-erythro-imidazole-glycerol-phosphate reacts with a imidazoleglycerol-phosphate dehydratase / histidinol-phosphatase, dehydrating the compound and resulting in a imidazole acetol-phosphate. Next, imidazole acetol-phosphate reacts with L-glutamic acid through a histidinol-phosphate aminotransferase, releasing oxoglutaric acid and L-histidinol-phosphate. The latter compound interacts with water and a imidazoleglycerol-phosphate dehydratase / histidinol-phosphatase resulting in L-histidinol and phosphate. L-histidinol interacts with a NAD-driven histidinol dehydrogenase resulting in a Histidinal. Histidinal in turn reacts with water in a NAD driven histidinal dehydrogenase resulting in L-Histidine. L-Histidine then represses ATP phosphoribosyltransferase, regulation its own biosynthesis.

References
PMID 3062174, PMID 8201624, PMID 9097040, PMID 3018428, PMID 9278503, PMID 3007936, PMID 2999081